De Novo Triacylglycerol Biosynthesis TG(a-21:0/14:0/14:0) (SMP0037955, PW038859)

Organism: Homo sapiens
Category: Metabolic

Reactions
1. NADH + Dihydroxyacetone phosphate + Hydrogen Ion => NAD + Glycerol 3-phosphate; enzyme: Glycerol-3-phosphate dehydrogenase [NAD(+)], cytoplasmic (GPD1)
2. Anteisoheneicosanoyl-CoA + Glycerol 3-phosphate => Coenzyme A + LPA(a-21:0/0:0); enzyme: Glycerol-3-phosphate acyltransferase 1, mitochondrial (GPAM)
3. LPA(a-21:0/0:0) + Tetradecanoyl-CoA => Coenzyme A + PA(a-21:0/14:0); enzyme: 1-acyl-sn-glycerol-3-phosphate acyltransferase alpha (AGPAT1)
4. Water + PA(a-21:0/14:0) => DG(a-21:0/14:0/0:0) + Phosphate; enzyme: Phosphatidate phosphatase LPIN1 (LPIN1)
5. DG(a-21:0/14:0/0:0) + Tetradecanoyl-CoA => Coenzyme A + TG(a-21:0/14:0/14:0); enzyme: Diacylglycerol O-acyltransferase 1 (DGAT1)

Linked pathways
Glycolysis via Dihydroxyacetone phosphate

Proteins
Glycerol-3-phosphate acyltransferase 1, mitochondrial (GPAM, Q9HCL2); Glycerol-3-phosphate dehydrogenase [NAD(+)], cytoplasmic (GPD1, P21695); 1-acyl-sn-glycerol-3-phosphate acyltransferase alpha (AGPAT1, Q99943); Diacylglycerol O-acyltransferase 1 (DGAT1, O75907); Phosphatidate phosphatase LPIN1 (LPIN1, Q14693)

Metabolites
Anteisoheneicosanoyl-CoA; Coenzyme A; DG(a-21:0/14:0/0:0); Dihydroxyacetone phosphate; Glycerol 3-phosphate; Hydrogen Ion; LPA(a-21:0/0:0); NAD; NADH; PA(a-21:0/14:0); Phosphate; TG(a-21:0/14:0/14:0); Tetradecanoyl-CoA; Water

Summary
A triglyceride (TG, triacylglycerol, TAG, or triacylglyceride) is an ester derived from glycerol and three fatty acids. Triglycerides are the main constituents of body fat in humans and other animals, as well as vegetable fat. They are also present in the blood to enable the bidirectional transference of adipose fat and blood glucose from the liver, and are a major component of human skin oils. (Wikipedia) De novo biosynthesis of triglycerides is also known as the phosphatidic acid pathway, and it is mainly associated with the liver and adipose tissue. All membrane-localized enzymes are coloured dark green in the image. First, dihydroxyacetone phosphate (or glycerone phosphate) from glycolysis is used by the cytosolic enzyme glycerol-3-phosphate dehydrogenase [NAD(+)] to synthesize sn-glycerol 3-phosphate. Second, the mitochondrial outer membrane enzyme glycerol-3-phosphate acyltransferase esterifies an acyl-group to the sn-1 position of sn-glycerol 3-phosphate to form 1-acyl-sn-glycerol 3-phosphate (lysophosphatidic acid or LPA). The next three steps are localized to the endoplasmic reticulum membrane. The enzyme 1-acyl-sn-glycerol-3-phosphate acyltransferase converts LPA into phosphatidic acid (1,2-diacyl-sn-glycerol 3-phosphate) by esterifying an acyl-group to the sn-2 position of the glycerol backbone. Next, magnesium-dependent phosphatidate phosphatase catalyzes the conversion of phosphatidic acid into diacylglycerol. Last, the enzyme diacylglycerol O-acyltransferase synthesizes triacylglycerol from diacylglycerol and a fatty acyl-CoA.

References
PMID 18238778, PMID 21873652, PMID 16214399, PMID 8944226, PMID 24549054, PMID 7772607, PMID 14702039, PMID 17974005